Pentose phosphate pathway in Acinetobacter baumannii ABNIH15
Subsystem of AGORA2 Acinetobacter baumannii ABNIH15, a genome-scale metabolic model of Acinetobacter baumannii ABNIH15, version 2.01. It holds 16 reactions and 14 genes.

- ATP + 2-deoxy-D-ribose -> 2-deoxy-D-ribose 5-phosphate(2-) + ADP + proton in the cytosol. Deoxyribokinase (EC 2.7.1.15), encoded by ABNIH15_RS28990.
- Sedoheptulose 1,7-bisphosphate <-> Dihydroxyacetone phosphate + D-Erythrose 4-phosphate in the cytosol. Sedoheptulose 1,7-bisphosphate D-glyceraldehyde-3-phosphate-lyase (EC 4.1.2.13), encoded by ABNIH15_RS33005.
- Glyceraldehyde 3-phosphate + Sedoheptulose 7-phosphate <-> D-Erythrose 4-phosphate + D-Fructose 6-phosphate in the cytosol. Transaldolase (EC 2.2.1.2), encoded by 1094479.3.1908_41.peg.
- D-Erythrose 4-phosphate + D-xylulose 5-phosphate(2-) <-> D-Fructose 6-phosphate + Glyceraldehyde 3-phosphate in the cytosol. Transketolase (EC 2.2.1.1), encoded by 1094479.3.2539_42.peg or 1094479.3.281_43.peg or 1094479.3.282_44.peg.
- 2-Dehydro-3-deoxy-D-gluconate 6-phosphate <-> Glyceraldehyde 3-phosphate + Pyruvate in the cytosol. 2-dehydro-3-deoxy-D-gluconate-6-phosphate (EC 4.1.2.14), encoded by 1094479.3.2147_1.peg.
- alpha-D-Ribose 5-phosphate + D-xylulose 5-phosphate(2-) <-> Glyceraldehyde 3-phosphate + Sedoheptulose 7-phosphate in the cytosol. Transketolase (EC 2.2.1.1), encoded by 1094479.3.2539_42.peg or 1094479.3.281_43.peg or 1094479.3.282_44.peg.
- D-glucose [periplasm] + Water [periplasm] + Ubiquinone-8 [cytosol] -> D-gluconate [periplasm] + proton [periplasm] + Ubiquinol-8 [cytosol]. Glucose dehydrogenase (ubiquinone-8 as acceptor), periplasmatic, no gene assigned.
- ATP + D-gluconate -> 6-Phospho-D-gluconate + ADP + proton in the cytosol. gluconokinase (EC 2.7.1.12), encoded by ABNIH15_RS30615.
- 6-Phospho-D-gluconate -> 2-Dehydro-3-deoxy-D-gluconate 6-phosphate + Water in the cytosol. 6-phosphogluconate dehydratase (EC 4.2.1.12), encoded by 1094479.3.2146_2.peg.
- beta D-glucose + Menaquinone 8 <-> Gluconolactone + Menaquinol 8 in the cytosol. beta-D-Glucose:quinone 1-oxoreductase (menaquinone), encoded by 1094479.3.372_17.peg.
- beta D-glucose + Ubiquinone-8 -> Gluconolactone + Ubiquinol-8 in the cytosol. beta-D-Glucose:quinone 1-oxoreductase (ubiquinone), irreversible, encoded by 1094479.3.372_17.peg.
- alpha-D-Ribose 1-phosphate <-> alpha-D-Ribose 5-phosphate in the cytosol. Phosphopentomutase (EC 5.4.2.-, 5.4.2.2, 5.4.2.7), no gene assigned.
- ATP + alpha-D-Ribose 5-phosphate <-> AMP + proton + 5-Phospho-alpha-D-ribose 1-diphosphate in the cytosol. Phosphoribosylpyrophosphate Synthetase (EC 2.7.6.1), encoded by ABNIH15_RS31395 or ABNIH15_RS23645.
- alpha-D-Ribose 5-phosphate <-> D-ribulose 5-phosphate(2-) in the cytosol. Ribose-5-Phosphate Isomerase (EC 5.3.1.6), encoded by 1094479.3.1834_39.peg.
- D-ribulose 5-phosphate(2-) <-> D-xylulose 5-phosphate(2-) in the cytosol. Ribulose 5-Phosphate 3-Epimerase (EC 5.1.3.1), encoded by ABNIH15_RS26535.
- ATP + D-ribose -> ADP + proton + alpha-D-Ribose 5-phosphate in the cytosol. Ribokinase (EC 2.7.1.15), encoded by ABNIH15_RS28990.